One subsystem of I49 (AGStecher/OMM12-Resource), a genome-scale metabolic model of Limosilactobacillus reuteri: 3 reactions and 3 genes.

1. ATP phosphohydrolase (protein-secreting), EC 7.1.2.2, 3.6.3.14
   H2O + ATP → Phosphate + H+ + ADP  (cytosol)
   Genes: (QQR15128_1 and QQR15130_1) or QQR14170_1

2. F(1)-ATPase, EC 7.1.2.2, 3.6.3.14
   Phosphate [cytosol] + ADP [cytosol] + 4 H+ [extracellular space] → H2O [cytosol] + 3 H+ [cytosol] + ATP [cytosol]
   Genes: QQR15128_1 and QQR15130_1

3. ATP synthase (three protons for one ATP), EC 7.1.2.2, 3.6.3.14
   H2O [cytosol] + 2 H+ [cytosol] + ATP [cytosol] → Phosphate [cytosol] + ADP [cytosol] + 3 H+ [extracellular space]
   Genes: QQR15128_1 and QQR15130_1

Genes: QQR15128_1, QQR15130_1, QQR14170_1

Subsystem: ATP biosynthesis